Pentose and glucuronate interconversions in Lactococcus lactis subsp lactis IO 1
Subsystem of AGORA2 Lactococcus lactis subsp lactis IO 1, a genome-scale metabolic model of Lactococcus lactis subsp lactis IO 1, version 2.01. It holds 8 reactions and 8 genes.
Reactions are grouped by the subsystem they have in other AGORA2 strains.

- L-arabinitol + Nicotinamide adenine dinucleotide phosphate ⇌ L-arabinose + proton + Nicotinamide adenine dinucleotide phosphate - reduced in the cytoplasm. L-arabinitol:NADP oxidoreductase (EC 1.1.1.21), encoded by LILO_RS01205 or LILO_RS01605.
- D-glucuronate ⇌ D-Fructuronate in the cytoplasm. glucuronate isomerase (D-glucuronate) (EC 5.3.1.12), encoded by LILO_RS08030.
- D-Mannonate + Nicotinamide adenine dinucleotide ⇌ D-Fructuronate + proton + Nicotinamide adenine dinucleotide - reduced in the cytoplasm. Mannonate oxidoreductase (EC 1.1.1.57), encoded by LILO_RS08050.
- D-Galacturonate ⇌ D-Tagaturonate in the cytoplasm. glucuronate isomerase (D-galacturonate) (EC 5.3.1.12), encoded by LILO_RS08030.
- D-Mannonate → 2-Dehydro-3-deoxy-D-gluconate + Water in the cytoplasm. D-mannonate hydrolyase (EC 4.2.1.8), encoded by LILO_RS08045.
- 2-Dehydro-3-deoxy-D-gluconate + ATP → 2-Dehydro-3-deoxy-D-gluconate 6-phosphate + ADP + proton in the cytoplasm. 2-dehydro-3-deoxygluconokinase (EC 2.7.1.178, 2.7.1.45), encoded by LILO_RS08025.
- L-Ribulose 5-phosphate ⇌ L-Xylulose 5-phosphate in the cytoplasm. L-ribulose-5-phosphate 3-epimerase, encoded by 1046624.4.2013_38.peg.
- aldehydo-D-xylose ⇌ D-xylulose in the cytoplasm. xylose isomerase (EC 5.3.1.5), encoded by LILO_RS07400.

Genes: LILO_RS01205, LILO_RS01605, LILO_RS08025, LILO_RS08030, LILO_RS08050, LILO_RS08045, 1046624.4.2013_38.peg, LILO_RS07400